Pathway: Pentose and glucuronate interconversions - Brucella melitensis bv. 3 Ether
KEGG pathway bmee00040
Organism: Brucella melitensis bv. 3 Ether (Prokaryotes > Bacteria > Alphaproteobacteria > Brucella)
Genes are placed on KEGG's reference pathway by orthology. The organism may not use every step.
Class: Metabolism > Carbohydrate metabolism

Glucuronate degradation, glucuronate => pyruvate + glyceraldehyde-3P (module M00061, complete in this genome)
1) D-Glucuronate <=> D-Fructuronate (R01482, EC 5.3.1.12). Catalysed by glucuronate isomerase: uxaC (DK62_2634).
2) D-Fructuronate <=> D-Mannonate. D-Mannonate + NAD+ <=> D-Fructuronate + NADH + H+ (R02454, EC 1.1.1.57). Catalysed by fructuronate reductase: DK62_2635.
3) D-Mannonate <=> 2-Dehydro-3-deoxy-D-gluconate. D-Mannonate <=> 2-Dehydro-3-deoxy-D-gluconate + H2O (R05606, EC 4.2.1.8). Catalysed by mannonate dehydratase: uxuA (DK62_2632).
4) 2-Dehydro-3-deoxy-D-gluconate <=> 2-Dehydro-3-deoxy-6-phospho-D-gluconate. ATP + 2-Dehydro-3-deoxy-D-gluconate <=> ADP + 2-Dehydro-3-deoxy-6-phospho-D-gluconate (R01541, EC 2.7.1.45). Catalysed by 2-dehydro-3-deoxygluconokinase: DK62_554.
5) 2-Dehydro-3-deoxy-6-phospho-D-gluconate <=> Pyruvate + D-Glyceraldehyde 3-phosphate. 2-Dehydro-3-deoxy-6-phospho-D-gluconate <=> D-Glyceraldehyde 3-phosphate + Pyruvate (R05605, EC 4.1.2.14). Catalysed by 2-dehydro-3-deoxyphosphogluconate aldolase / (4S)-4-hydroxy-2-oxoglutarate aldolase: eda (DK62_2167).

Further reactions
- UDP-glucose <=> UDP-glucuronate. UDP-glucose + H2O + 2 NAD+ <=> UDP-glucuronate + 2 NADH + 2 H+ (R00286, EC 1.1.1.22). Catalysed by UDPglucose 6-dehydrogenase: DK62_2888.
- D-Xylulose <=> D-Xylulose 5-phosphate. ATP + D-Xylulose <=> ADP + D-Xylulose 5-phosphate (R01639, EC 2.7.1.17). Catalysed by xylulokinase: xylB (DK62_856).
- D-Glucose 1-phosphate => UDP-glucose. UTP + D-Glucose 1-phosphate <=> Diphosphate + UDP-glucose (R00289, EC 2.7.7.9). Catalysed by UTP--glucose-1-phosphate uridylyltransferase: galU (DK62_2180).
- D-Galacturonate <=> D-Tagaturonate (R01983, EC 5.3.1.12). Catalysed by glucuronate isomerase: uxaC.
- D-Xylonate <=> 2-Dehydro-3-deoxy-D-xylonate. D-Xylonate <=> 2-Dehydro-3-deoxy-D-xylonate + H2O (R02429, EC 4.2.1.82). Catalysed by xylonate dehydratase: DK62_2514.
- 2,5-Dioxopentanoate => 2-Oxoglutarate. 2,5-Dioxopentanoate + NAD+ + H2O <=> 2-Oxoglutarate + NADH + H+ (R11768, EC 1.2.1.-). Catalysed by alpha-ketoglutaric semialdehyde dehydrogenase: DK62_1207.
- D-Xylose <=> D-Xylulose (R01432, EC 5.3.1.5). Catalysed by xylose isomerase: xylA (DK62_857).
- D-Xylulose <=> D-Lyxose (R01898, EC 5.3.1.15). Catalysed by D-lyxose ketol-isomerase: DK62_2071.
- 2-Dehydro-3-deoxy-D-gluconate <=> (4S)-4,6-Dihydroxy-2,5-dioxohexanoate. 2-Dehydro-3-deoxy-D-gluconate + NAD+ <=> (4S)-4,6-Dihydroxy-2,5-dioxohexanoate + NADH + H+ (R01542, EC 1.1.1.127). Catalysed by 2-dehydro-3-deoxy-D-gluconate 5-dehydrogenase: DK62_2474.
- D-Ribulose 5-phosphate <=> D-Xylulose 5-phosphate (R01529, EC 5.1.3.1). Catalysed by ribulose-phosphate 3-epimerase: rpe (DK62_561).
- D-Ribulose <=> D-Ribulose 5-phosphate. ATP + D-Ribulose <=> ADP + D-Ribulose 5-phosphate (R01526, EC 2.7.1.47). Catalysed by D-ribulokinase: DK62_3131.
- D-Ribulose 1-phosphate <=> Glycerone phosphate + Glycolaldehyde (R12696, EC 4.1.2.17). Catalysed by L-fuculose-phosphate aldolase: DK62_2345.
- Ribitol <=> D-Ribulose. Ribitol + NAD+ <=> D-Ribulose + NADH + H+ (R01895, EC 1.1.1.56). Catalysed by ribitol 2-dehydrogenase: rbtD (DK62_3132).

Modules complete in this genome
- Glucuronate degradation, glucuronate => pyruvate + glyceraldehyde-3P (M00061)
